alpha_day_rs_test (Subasree514/Flux_Simulations): Transport
Organism: an organism or community that the file does not name
291 reactions.
The model file names no subsystems; reactions are grouped by the subsystem or pathway that their identifiers have in BiGG, VMH, KEGG or MetaCyc, so a group may be only a fragment of its pathway.

1. 2KG_ACONITATE_mc
   2-KETOGLUTARATE [mitochondrion] + CIS-ACONITATE [cytosol] + H+ [cytosol] ⇌ 2-KETOGLUTARATE [cytosol] + CIS-ACONITATE [mitochondrion] + H+ [mitochondrion]

2. 2KG_CIT_mc
   2-KETOGLUTARATE [mitochondrion] + Citrate [cytosol] + H+ [cytosol] ⇌ 2-KETOGLUTARATE [cytosol] + Citrate [mitochondrion] + H+ [mitochondrion]

3. 2KG_ISOCITRATE_mc
   2-KETOGLUTARATE [mitochondrion] + H+ [cytosol] + THREO-DS-ISO-CITRATE [cytosol] ⇌ 2-KETOGLUTARATE [cytosol] + H+ [mitochondrion] + THREO-DS-ISO-CITRATE [mitochondrion]

4. 2KG_MAL_mc
   2-KETOGLUTARATE [mitochondrion] + L-Malate [cytosol] ⇌ 2-KETOGLUTARATE [cytosol] + L-Malate [mitochondrion]

5. 2KG_MAL_pc
   2-KETOGLUTARATE [compartment p] + L-Malate [cytosol] ⇌ 2-KETOGLUTARATE [cytosol] + L-Malate [compartment p]

6. 2KG_OAA_mc
   2-KETOGLUTARATE [mitochondrion] + Oxaloacetate [cytosol] ⇌ 2-KETOGLUTARATE [cytosol] + Oxaloacetate [mitochondrion]

7. 2KG_SUC_mc
   2-KETOGLUTARATE [mitochondrion] + Succinate [cytosol] ⇌ 2-KETOGLUTARATE [cytosol] + Succinate [mitochondrion]

8. 2_KETOGLUTARATE_xc
   2-KETOGLUTARATE [compartment x] ⇌ 2-KETOGLUTARATE [cytosol]

9. MAL_SUC_mc
   L-Malate [mitochondrion] + Succinate [cytosol] ⇌ L-Malate [cytosol] + Succinate [mitochondrion]

10. GLT_MAL_pc
   L-Glutamate [compartment p] + L-Malate [cytosol] ⇌ L-Glutamate [cytosol] + L-Malate [compartment p]

11. GLN_GLU_mc
   L-Glutamine [mitochondrion] + L-Glutamate [cytosol] ⇌ L-Glutamine [cytosol] + L-Glutamate [mitochondrion]

12. GLN_GLU_pc
   L-Glutamine [compartment p] + L-Glutamate [cytosol] ⇌ L-Glutamine [cytosol] + L-Glutamate [compartment p]

13. GLN_PROTON_vc
   L-Glutamine [cytosol] + H+ [vacuole] → L-Glutamine [vacuole] + H+ [cytosol]

14. GLN_PROTON_rev_vc
   L-Glutamine [vacuole] + H+ [vacuole] → L-Glutamine [cytosol] + H+ [cytosol]

15. L_ASPARTATE_GLU_mc
   L-Glutamate [cytosol] + L-ASPARTATE [mitochondrion] ⇌ L-Glutamate [mitochondrion] + L-ASPARTATE [cytosol]

16. PRO_GLU_mc
   L-Glutamate [cytosol] + L-Proline [mitochondrion] ⇌ L-Glutamate [mitochondrion] + L-Proline [cytosol]

17. PROLINE--TRNA-LIGASE-RXN:Proline--tRNA ligase (PROLINE__TRNA_LIGASE_RXN_c), EC 6.1.1.4
   ATP [cytosol] + H+ [compartment p] + L-Proline [cytosol] + Charged PRO tRNAs [cytosol] → AMP [cytosol] + Charged_PRO_tRNAs [cytosol] + PPi [cytosol]

18. PRO_PROTON_vc
   H+ [vacuole] + L-Proline [cytosol] → H+ [cytosol] + L-Proline [vacuole]

19. PRO_PROTON_rev_vc
   H+ [vacuole] + L-Proline [vacuole] → H+ [cytosol] + L-Proline [cytosol]

20. PRO_mc
   L-Proline [mitochondrion] ⇌ L-Proline [cytosol]

21. L_ASPARTATE_PROTON_vc
   L-ASPARTATE [cytosol] + H+ [vacuole] → L-ASPARTATE [vacuole] + H+ [cytosol]

22. L_ASPARTATE_PROTON_rev_vc
   L-ASPARTATE [vacuole] + H+ [vacuole] → L-ASPARTATE [cytosol] + H+ [cytosol]

23. L_ASPARTATE_pc
   L-ASPARTATE [compartment p] ⇌ L-ASPARTATE [cytosol]

24. L_ASPARTATE_xc
   L-ASPARTATE [compartment x] ⇌ L-ASPARTATE [cytosol]

25. GLT_PROTON_vc
   L-Glutamate [cytosol] + H+ [vacuole] → L-Glutamate [vacuole] + H+ [cytosol]

26. GLT_PROTON_rev_vc
   L-Glutamate [vacuole] + H+ [vacuole] → L-Glutamate [cytosol] + H+ [cytosol]

27. GLT_xc
   L-Glutamate [compartment x] ⇌ L-Glutamate [cytosol]

28. OAA_MAL_pc
   L-Malate [cytosol] + Oxaloacetate [compartment p] ⇌ L-Malate [compartment p] + Oxaloacetate [cytosol]

29. OAA_ACONITATE_mc
   CIS-ACONITATE [cytosol] + Oxaloacetate [mitochondrion] + H+ [cytosol] ⇌ CIS-ACONITATE [mitochondrion] + Oxaloacetate [cytosol] + H+ [mitochondrion]

30. CIT_ACONITATE_mc
   CIS-ACONITATE [cytosol] + Citrate [mitochondrion] ⇌ CIS-ACONITATE [mitochondrion] + Citrate [cytosol]

31. ISOCITRATE_ACONITATE_mc
   CIS-ACONITATE [cytosol] + THREO-DS-ISO-CITRATE [mitochondrion] ⇌ CIS-ACONITATE [mitochondrion] + THREO-DS-ISO-CITRATE [cytosol]

32. MAL_ACONITATE_mc
   CIS-ACONITATE [cytosol] + L-Malate [mitochondrion] + H+ [cytosol] ⇌ CIS-ACONITATE [mitochondrion] + L-Malate [cytosol] + H+ [mitochondrion]

33. SUC_ACONITATE_mc
   CIS-ACONITATE [cytosol] + H+ [cytosol] + Succinate [mitochondrion] ⇌ CIS-ACONITATE [mitochondrion] + H+ [mitochondrion] + Succinate [cytosol]

34. OAA_SUC_mc
   Oxaloacetate [mitochondrion] + Succinate [cytosol] ⇌ Oxaloacetate [cytosol] + Succinate [mitochondrion]

35. OAA_CIT_mc
   Citrate [cytosol] + Oxaloacetate [mitochondrion] + H+ [cytosol] ⇌ Citrate [mitochondrion] + Oxaloacetate [cytosol] + H+ [mitochondrion]

36. CIT_ISOCITRATE_mc
   Citrate [mitochondrion] + THREO-DS-ISO-CITRATE [cytosol] ⇌ Citrate [cytosol] + THREO-DS-ISO-CITRATE [mitochondrion]

37. CIT_PROTON_vc
   Citrate [cytosol] → Citrate [vacuole]

38. CIT_PROTON_rev_vc
   Citrate [vacuole] + 2 H+ [vacuole] → Citrate [cytosol] + 2 H+ [cytosol]

39. CIT_xc
   Citrate [compartment x] ⇌ Citrate [cytosol]

40. MAL_CIT_mc
   Citrate [cytosol] + L-Malate [mitochondrion] + H+ [cytosol] ⇌ Citrate [mitochondrion] + L-Malate [cytosol] + H+ [mitochondrion]

41. SUC_CIT_mc
   Citrate [cytosol] + H+ [cytosol] + Succinate [mitochondrion] ⇌ Citrate [mitochondrion] + H+ [mitochondrion] + Succinate [cytosol]

42. SUC_FUM_mc
   Fumarate [cytosol] + Succinate [mitochondrion] ⇌ Fumarate [mitochondrion] + Succinate [cytosol]

43. SUC_ISOCITRATE_mc
   H+ [cytosol] + Succinate [mitochondrion] + THREO-DS-ISO-CITRATE [cytosol] ⇌ H+ [mitochondrion] + Succinate [cytosol] + THREO-DS-ISO-CITRATE [mitochondrion]

44. SUC_Pi_mc
   Phosphate [cytosol] + Succinate [mitochondrion] ⇌ Phosphate [mitochondrion] + Succinate [cytosol]

45. SUC_SO4_mc
   Succinate [mitochondrion] + Sulfate [cytosol] ⇌ Succinate [cytosol] + Sulfate [mitochondrion]

46. SUC_xc
   Succinate [compartment x] ⇌ Succinate [cytosol]

47. MAL_SO4_mc
   L-Malate [mitochondrion] + Sulfate [cytosol] ⇌ L-Malate [cytosol] + Sulfate [mitochondrion]

48. MAL CIT reverse vc (MAL_CIT_rev_vc)
   Citrate [vacuole] + L-Malate [cytosol] → Citrate [cytosol] + L-Malate [vacuole]

49. MAL_PROTON_rev_vc
   L-Malate [vacuole] + H+ [vacuole] → L-Malate [cytosol] + H+ [cytosol]

50. MAL_ISOCITRATE_mc
   L-Malate [mitochondrion] + H+ [cytosol] + THREO-DS-ISO-CITRATE [cytosol] ⇌ L-Malate [cytosol] + H+ [mitochondrion] + THREO-DS-ISO-CITRATE [mitochondrion]

51. MAL_PROTON_vc
   L-Malate [cytosol] → L-Malate [vacuole]

52. MAL_Pi_mc
   L-Malate [mitochondrion] + Phosphate [cytosol] ⇌ L-Malate [cytosol] + Phosphate [mitochondrion]

53. MAL_xc
   L-Malate [compartment x] ⇌ L-Malate [cytosol]

54. OAA_MAL_mc
   L-Malate [cytosol] + Oxaloacetate [mitochondrion] ⇌ L-Malate [mitochondrion] + Oxaloacetate [cytosol]

55. OAA_ISOCITRATE_mc
   Oxaloacetate [mitochondrion] + H+ [cytosol] + THREO-DS-ISO-CITRATE [cytosol] ⇌ Oxaloacetate [cytosol] + H+ [mitochondrion] + THREO-DS-ISO-CITRATE [mitochondrion]

56. OAA_Pi_mc
   Oxaloacetate [mitochondrion] + Phosphate [cytosol] ⇌ Oxaloacetate [cytosol] + Phosphate [mitochondrion]

57. OAA_SO4_mc
   Oxaloacetate [mitochondrion] + Sulfate [cytosol] ⇌ Oxaloacetate [cytosol] + Sulfate [mitochondrion]

58. OAA_xc
   Oxaloacetate [compartment x] ⇌ Oxaloacetate [cytosol]

59. SUCCINATE-DEHYDROGENASE-UBIQUINONE-RXN:Succinate dehydrogenase (ubiquinone) (SUCCINATE_DEHYDROGENASE_UBIQUINONE_RXN_mc), EC 1.3.5.1
   Succinate [mitochondrion] + UBIQUINONE [mc] → Fumarate [mitochondrion] + UBIQUINOL [mc]

60. SUCCINATE-DEHYDROGENASE-UBIQUINONE-RXN:Succinate dehydrogenase (ubiquinone) (SUCCINATE_DEHYDROGENASE_UBIQUINONE_RXN_mi), EC 1.3.5.1
   Succinate [mitochondrion] + UBIQUINONE [mi] → Fumarate [mitochondrion] + UBIQUINOL [mi]

61. THREO_DS_ISO_CITRATE_xc
   THREO-DS-ISO-CITRATE [compartment x] ⇌ THREO-DS-ISO-CITRATE [cytosol]

62. 2K-ADIPATE_mc (2K_ADIPATE_mc)
   2K-ADIPATE [mitochondrion] ⇌ 2K-ADIPATE [cytosol]

63. 2-METHYLACYL-COA-DEHYDROGENASE-RXN:2-methylacyl-CoA dehydrogenase (2_METHYLACYL_COA_DEHYDROGENASE_RXN_m), EC 1.3.99.12
   2-METHYL-BUTYRYL-COA [mitochondrion] + UBIQUINONE [mi] → (E)-2-methylcrotonoyl-CoA [mitochondrion] + UBIQUINOL [mi]

64. 2-METHYL-3-HYDROXY-BUTYRYL-COA_mc (2_METHYL_3_HYDROXY_BUTYRYL_COA_mc)
   2-METHYL-3-HYDROXY-BUTYRYL-COA [mitochondrion] ⇌ 2-METHYL-3-HYDROXY-BUTYRYL-COA [cytosol]

65. 2-METHYL-3-HYDROXY-BUTYRYL-COA_xc (2_METHYL_3_HYDROXY_BUTYRYL_COA_xc)
   2-METHYL-3-HYDROXY-BUTYRYL-COA [compartment x] ⇌ 2-METHYL-3-HYDROXY-BUTYRYL-COA [cytosol]

66. 2-METHYL-ACETO-ACETYL-COA_mc (2_METHYL_ACETO_ACETYL_COA_mc)
   2-METHYL-ACETO-ACETYL-COA [mitochondrion] ⇌ 2-METHYL-ACETO-ACETYL-COA [cytosol]

67. 2-METHYL-ACETO-ACETYL-COA_xc (2_METHYL_ACETO_ACETYL_COA_xc)
   2-METHYL-ACETO-ACETYL-COA [compartment x] ⇌ 2-METHYL-ACETO-ACETYL-COA [cytosol]

68. 2.4.1.46-RXN:UDP-galactose:DAG galactosyltransferase (2.4.1.46_RXN_p)
   UDP-D-Galactose [cytosol] + 1,2-Diacyl-sn-glycerol [compartment p] → D-Galactosyl-12-diacyl-glycerols [compartment p] + H+ [cytosol] + UDP [cytosol]

69. RXN-1225:digalactosyldiacylglycerol synthase (RXN_1225_p), EC 2.4.1.241
   UDP-D-Galactose [cytosol] + D-Galactosyl-12-diacyl-glycerols [compartment p] → Galactosyl-galactosyl-diacyl-glycerols [compartment p] + H+ [cytosol] + UDP [cytosol]

70. 2.7.8.11-RXN:phosphatidylinositol synthase (2.7.8.11_RXN_r)
   CDP-DAG [compartment p] + MYO-INOSITOL [cytosol] → CMP [compartment p] + L-1-phosphatidyl-inositols [endoplasmic reticulum] + H+ [cytosol]

71. 3_HYDROXY_PROPIONATE_mc
   3-HYDROXY-PROPIONATE [mitochondrion] ⇌ 3-HYDROXY-PROPIONATE [cytosol]

72. 3_HYDROXY_PROPIONATE_xc
   3-HYDROXY-PROPIONATE [compartment x] ⇌ 3-HYDROXY-PROPIONATE [cytosol]

73. 4_AMINO_BUTYRATE_mc
   4-AMINO-BUTYRATE [mitochondrion] ⇌ 4-AMINO-BUTYRATE [cytosol]

74. 4_AMINO_BUTYRATE_PROTON_vc
   4-AMINO-BUTYRATE [cytosol] + H+ [vacuole] → 4-AMINO-BUTYRATE [vacuole] + H+ [cytosol]

75. 4_AMINO_BUTYRATE_PROTON_rev_vc
   4-AMINO-BUTYRATE [vacuole] + H+ [vacuole] → 4-AMINO-BUTYRATE [cytosol] + H+ [cytosol]

76. 5_METHYL_THF_pc
   5-METHYL-THF [compartment p] ⇌ 5-METHYL-THF [cytosol]

77. ACETALD_mc
   Acetaldehyde [mitochondrion] ⇌ Acetaldehyde [cytosol]

78. ACET_mc
   Acetate [mitochondrion] ⇌ Acetate [cytosol]

79. ACET_pc
   Acetate [compartment p] ⇌ Acetate [cytosol]

80. ACET_xc
   Acetate [compartment x] ⇌ Acetate [cytosol]

81. ADP_pc
   ADP [compartment p] ⇌ ADP [cytosol]

82. AMP_ATP_xc
   AMP [compartment x] + ATP [cytosol] ⇌ AMP [cytosol] + ATP [compartment x]

83. AMP_pc
   AMP [compartment p] ⇌ AMP [cytosol]

84. ARG_mc
   L-Arginine [mitochondrion] ⇌ L-Arginine [cytosol]

85. ARG_CITRULLINE_mc
   L-Arginine [mitochondrion] + L-CITRULLINE [cytosol] ⇌ L-Arginine [cytosol] + L-CITRULLINE [mitochondrion]

86. ARG_HIS_mc
   L-Arginine [mitochondrion] + L-Histidine [cytosol] ⇌ L-Arginine [cytosol] + L-Histidine [mitochondrion]

87. ARG_LYS_mc
   L-Arginine [mitochondrion] + L-Lysine [cytosol] ⇌ L-Arginine [cytosol] + L-Lysine [mitochondrion]

88. ARG_ORNITHINE_mc
   L-Arginine [mitochondrion] + L-ORNITHINE [cytosol] ⇌ L-Arginine [cytosol] + L-ORNITHINE [mitochondrion]

89. ARG_PROTON_vc
   L-Arginine [cytosol] + H+ [vacuole] → L-Arginine [vacuole] + H+ [cytosol]

90. ARG_PROTON_rev_vc
   L-Arginine [vacuole] + H+ [vacuole] → L-Arginine [cytosol] + H+ [cytosol]

91. ARG_pc
   L-Arginine [compartment p] ⇌ L-Arginine [cytosol]

92. HIS_ORNITHINE_mc
   L-Histidine [mitochondrion] + L-ORNITHINE [cytosol] ⇌ L-Histidine [cytosol] + L-ORNITHINE [mitochondrion]

93. HIS_CITRULLINE_mc
   L-Histidine [mitochondrion] + L-CITRULLINE [cytosol] ⇌ L-Histidine [cytosol] + L-CITRULLINE [mitochondrion]

94. HIS_PROTON_vc
   L-Histidine [cytosol] + H+ [vacuole] → L-Histidine [vacuole] + H+ [cytosol]

95. HIS_PROTON_rev_vc
   L-Histidine [vacuole] + H+ [vacuole] → L-Histidine [cytosol] + H+ [cytosol]

96. HIS_pc
   L-Histidine [compartment p] ⇌ L-Histidine [cytosol]

97. ORNITHINE_CITRULLINE_mc
   L-CITRULLINE [cytosol] + L-ORNITHINE [mitochondrion] ⇌ L-CITRULLINE [mitochondrion] + L-ORNITHINE [cytosol]

98. LYS_ORNITHINE_mc
   L-Lysine [mitochondrion] + L-ORNITHINE [cytosol] ⇌ L-Lysine [cytosol] + L-ORNITHINE [mitochondrion]

99. LYS_PROTON_vc
   L-Lysine [cytosol] + H+ [vacuole] → L-Lysine [vacuole] + H+ [cytosol]

100. LYS_PROTON_rev_vc
   L-Lysine [vacuole] + H+ [vacuole] → L-Lysine [cytosol] + H+ [cytosol]

101. LYS_pc
   L-Lysine [compartment p] ⇌ L-Lysine [cytosol]

102. ORNITHINE_CITRULLINE_pc
   L-CITRULLINE [cytosol] + L-ORNITHINE [compartment p] ⇌ L-CITRULLINE [compartment p] + L-ORNITHINE [cytosol]

103. L_CITRULLINE_pc
   L-CITRULLINE [compartment p] ⇌ L-CITRULLINE [cytosol]

104. ATP_ADP_Pi_pc
   ADP [cytosol] + ATP [compartment p] + Phosphate [cytosol] ⇌ ADP [compartment p] + ATP [cytosol] + Phosphate [compartment p]

105. ATP_ADP_mc
   ADP [cytosol] + ATP [mitochondrion] ⇌ ADP [mitochondrion] + ATP [cytosol]

106. ATP_AMP_mc
   AMP [cytosol] + ATP [mitochondrion] ⇌ AMP [mitochondrion] + ATP [cytosol]

107. ATP_pc
   ATP [compartment p] ⇌ ATP [cytosol]

108. CO2_ec
   CARBON-DIOXIDE [extracellular space] ⇌ CARBON-DIOXIDE [cytosol]

109. CO2_mc
   CARBON-DIOXIDE [mitochondrion] ⇌ CARBON-DIOXIDE [cytosol]

110. CO2_pc
   CARBON-DIOXIDE [compartment p] ⇌ CARBON-DIOXIDE [cytosol]

111. CO2_xc
   CARBON-DIOXIDE [compartment x] ⇌ CARBON-DIOXIDE [cytosol]

112. Phytenate transport (CPD_14927_pc)
   phytenate [compartment p] ⇌ phytenate [cytosol]

113. Phytenate transport (CPD_14927_xc)
   phytenate [compartment x] ⇌ phytenate [cytosol]

114. CYS_mc
   L-Cysteine [mitochondrion] ⇌ L-Cysteine [cytosol]

115. CYSTEINE--TRNA-LIGASE-RXN:Cysteine--tRNA ligase (CYSTEINE__TRNA_LIGASE_RXN_c), EC 6.1.1.4
   ATP [cytosol] + L-Cysteine [cytosol] + Charged CYS tRNAs [cytosol] + H+ [compartment p] → AMP [cytosol] + Charged_CYS_tRNAs [cytosol] + PPi [cytosol]

116. CYS_PROTON_vc
   L-Cysteine [cytosol] + H+ [vacuole] → L-Cysteine [vacuole] + H+ [cytosol]

117. CYS_PROTON_rev_vc
   L-Cysteine [vacuole] + H+ [vacuole] → L-Cysteine [cytosol] + H+ [cytosol]

118. Ca_ec
   CAII [extracellular space] → CAII [cytosol]

119. CA2_rev_vc
   CAII [cytosol] + 3 H+ [vacuole] → CAII [vacuole] + 3 H+ [cytosol]

120. DHAP_Pi_pc
   DIHYDROXY-ACETONE-PHOSPHATE [compartment p] + Phosphate [cytosol] ⇌ DIHYDROXY-ACETONE-PHOSPHATE [cytosol] + Phosphate [compartment p]

121. DHAP_3PGA_pc
   DIHYDROXY-ACETONE-PHOSPHATE [compartment p] + 3-Phosphoglycerate [cytosol] ⇌ DIHYDROXY-ACETONE-PHOSPHATE [cytosol] + 3-Phosphoglycerate [compartment p]

122. 3PGA_Pi_pc
   3-Phosphoglycerate [compartment p] + Phosphate [cytosol] ⇌ 3-Phosphoglycerate [cytosol] + Phosphate [compartment p]

123. GAP_3PGA_pc
   3-Phosphoglycerate [cytosol] + Glyceraldehyde3-phosphate [compartment p] ⇌ 3-Phosphoglycerate [compartment p] + Glyceraldehyde3-phosphate [cytosol]

124. GAP_Pi_pc
   Glyceraldehyde3-phosphate [compartment p] + Phosphate [cytosol] ⇌ Glyceraldehyde3-phosphate [cytosol] + Phosphate [compartment p]

125. DIACYLGLYCEROL_pr
   1,2-Diacyl-sn-glycerol [compartment p] ⇌ 1,2-Diacyl-sn-glycerol [endoplasmic reticulum]

126. DIACYLGLYCEROL-O-ACYLTRANSFERASE-RXN:diacylglycerol acyltransferase (DIACYLGLYCEROL_O_ACYLTRANSFERASE_RXN_r), EC 2.3.1.20
   1,2-Diacyl-sn-glycerol [endoplasmic reticulum] + Acyl_CoA [compartment p] → CO-A [compartment p] + Triacylglycerols [endoplasmic reticulum]

127. 2.3.1.23-RXN:Lysophosphatidylcholine acyltransferase (2.3.1.23_RXN_p)
   2-Lysophosphatidylcholines [endoplasmic reticulum] + Acyl_CoA [compartment p] ⇌ CO-A [compartment p] + PHOSPHATIDYL-CHOLINE [endoplasmic reticulum]

128. PHOSPHOLIPASE-A2-RXN:Phospholipase (PHOSPHOLIPASE_A2_RXN_c), EC 3.1.1.4
   PHOSPHATIDYL-CHOLINE [endoplasmic reticulum] + H2O [cytosol] → 2-Lysophosphatidylcholines [endoplasmic reticulum] + Fatty-Acids [cytosol] + H+ [cytosol]

129. Fatty_Acids_pc
   Fatty-Acids [compartment p] ⇌ Fatty-Acids [cytosol]

130. ETHANOLAMINEPHOSPHOTRANSFERASE-RXN:Ethanolaminephosphotransferase (ETHANOLAMINEPHOSPHOTRANSFERASE_RXN_r), EC 2.7.8.1
   CDP-ETHANOLAMINE [mitochondrion] + 1,2-Diacyl-sn-glycerol [endoplasmic reticulum] → CMP [mitochondrion] + L-1-PHOSPHATIDYL-ETHANOLAMINE [endoplasmic reticulum] + H+ [cytosol]

131. L_1_PHOSPHATIDYL_ETHANOLAMINE_rc
   L-1-PHOSPHATIDYL-ETHANOLAMINE [endoplasmic reticulum] → L-1-PHOSPHATIDYL-ETHANOLAMINE [cytosol]

132. L_1_PHOSPHATIDYL_ETHANOLAMINE_mc
   L-1-PHOSPHATIDYL-ETHANOLAMINE [cytosol] → L-1-PHOSPHATIDYL-ETHANOLAMINE [mitochondrion]

133. RXN-5781:Diacylglycerol cholinephosphotransferase (RXN_5781_r), EC 2.7.8.2
   CDP-CHOLINE [mitochondrion] + 1,2-Diacyl-sn-glycerol [endoplasmic reticulum] → CMP [mitochondrion] + PHOSPHATIDYL-CHOLINE [endoplasmic reticulum] + H+ [mitochondrion]

134. dTMP_mc (DTMP_mc)
   dTMP [mitochondrion] ⇌ dTMP [cytosol]

135. dUMP_mc (DUMP_mc)
   dUMP [mitochondrion] ⇌ dUMP [cytosol]

136. dUMP_pc (DUMP_pc)
   dUMP [compartment p] ⇌ dUMP [cytosol]

137. FORMATETHFLIG-RXN:Formate--tetrahydrofolate ligase (FORMATETHFLIG_RXN_p), EC 6.3.4.3
   ATP [compartment p] + Formate [compartment p] + Tetrahydrofolate [compartment p] → 10-FORMYL-THF [compartment p] + ADP [compartment p] + Phosphate [cytosol]

138. 10_FORMYL_THF_pc
   10-FORMYL-THF [compartment p] ⇌ 10-FORMYL-THF [cytosol]

139. FORMATE_mc
   Formate [mitochondrion] ⇌ Formate [cytosol]

140. FORMATE_pc
   Formate [compartment p] ⇌ Formate [cytosol]

141. FUM_pc
   Fumarate [compartment p] ⇌ Fumarate [cytosol]

142. FUM_PROTON_vc
   Fumarate [cytosol] + 2 H+ [vacuole] ⇌ Fumarate [vacuole] + 2 H+ [cytosol]

143. G6P_Pi_pc
   GLC-6-P [compartment p] + Phosphate [cytosol] ⇌ GLC-6-P [cytosol] + Phosphate [compartment p]

144. GLC_ec
   beta-D-Glucose [extracellular space] + H+ [extracellular space] → beta-D-Glucose [cytosol] + H+ [cytosol]

145. GLC_PROTON_rev_vc
   beta-D-Glucose [cytosol] + H+ [vacuole] → beta-D-Glucose [vacuole] + H+ [cytosol]

146. GLC_vc
   beta-D-Glucose [vacuole] → beta-D-Glucose [cytosol]

147. GLC_pc
   beta-D-Glucose [compartment p] ⇌ beta-D-Glucose [cytosol]

148. GLUTACONYL_COA_xc
   CO-A [cytosol] + GLUTACONYL-COA [compartment x] ⇌ CO-A [compartment x] + GLUTACONYL-COA [cytosol]

149. GLUTACONYL_COA_mc
   CO-A [cytosol] + GLUTACONYL-COA [mitochondrion] ⇌ CO-A [mitochondrion] + GLUTACONYL-COA [cytosol]

150. GLUTARYL-COA-DEHYDROG-RXN (GLUTARYL_COA_DEHYDROG_RXN_m)
   GLUTARYL-COA [mitochondrion] + UBIQUINONE [mi] → GLUTACONYL-COA [mitochondrion] + UBIQUINOL [mi]

151. GLYCEROL 3P pc (GLYCEROL_3P_mc)
   GLYCEROL-3P [mitochondrion] ⇌ GLYCEROL-3P [cytosol]

152. GLYCEROL_3P_pc
   GLYCEROL-3P [compartment p] ⇌ GLYCEROL-3P [cytosol]

153. RXN0-5260:Glycerol-3-phosphate dehydrogenase (RXN0_5260_m), EC 1.1.5.3
   GLYCEROL-3P [cytosol] + UBIQUINONE [mc] → DIHYDROXY-ACETONE-PHOSPHATE [cytosol] + UBIQUINOL [mc]

154. GLYCOLLATE_pc
   Glycolate [compartment p] ⇌ Glycolate [cytosol]

155. GLYCERATE_GLYCOLLATE_pc
   Glycerate [cytosol] + Glycolate [compartment p] ⇌ Glycerate [compartment p] + Glycolate [cytosol]

156. Glycolate_xc
   Glycolate [compartment x] ⇌ Glycolate [cytosol]

157. GLY_mc
   Glycine [mitochondrion] ⇌ Glycine [cytosol]

158. GLY_PROTON_vc
   Glycine [cytosol] + H+ [vacuole] → Glycine [vacuole] + H+ [cytosol]

159. GLY_PROTON_rev_vc
   Glycine [vacuole] + H+ [vacuole] → Glycine [cytosol] + H+ [cytosol]

160. GLY_pc
   Glycine [compartment p] ⇌ Glycine [cytosol]

161. GLY_xc
   Glycine [compartment x] ⇌ Glycine [cytosol]

162. GMP_pc
   GMP [compartment p] ⇌ GMP [cytosol]

163. Glycerate_xc
   Glycerate [compartment x] ⇌ Glycerate [cytosol]

164. H2O_ec
   H2O [extracellular space] ⇌ H2O [cytosol]

165. H2O_mc
   H2O [mitochondrion] ⇌ H2O [cytosol]

166. H2O_pc
   H2O [compartment p] ⇌ H2O [cytosol]

167. H2O_xc
   H2O [compartment x] ⇌ H2O [cytosol]

168. HOMO_CYS_pc
   HOMO-CYS [compartment p] ⇌ HOMO-CYS [cytosol]

169. plastidic HS diffusion (HS_pc)
   H2S [compartment p] ⇌ H2S [cytosol]

170. H_im
   H+ [compartment i] → H+ [mitochondrion]

171. H_mc
   H+ [cytosol] → H+ [mitochondrion]

172. H_pc
   H+ [compartment p] ⇌ H+ [cytosol]

173. H_xc
   H+ [compartment x] ⇌ H+ [cytosol]

174. ILE_mc
   L-Isoleucine [mitochondrion] ⇌ L-Isoleucine [cytosol]

175. ILE_PROTON_vc
   L-Isoleucine [cytosol] + H+ [vacuole] → L-Isoleucine [vacuole] + H+ [cytosol]

176. ILE_PROTON_rev_vc
   L-Isoleucine [vacuole] + H+ [vacuole] → L-Isoleucine [cytosol] + H+ [cytosol]

177. ILE_pc
   L-Isoleucine [compartment p] ⇌ L-Isoleucine [cytosol]

178. ISOBUTYRYL-COA_mc (ISOBUTYRYL_COA_mc)
   ISOBUTYRYL-COA [mitochondrion] ⇌ ISOBUTYRYL-COA [cytosol]

179. ISOBUTYRYL-COA_xc (ISOBUTYRYL_COA_xc)
   ISOBUTYRYL-COA [compartment x] ⇌ ISOBUTYRYL-COA [cytosol]

180. K_ec
   KI [extracellular space] + H+ [extracellular space] → KI [cytosol] + H+ [cytosol]

181. K_rev_vc
   KI [cytosol] + H+ [vacuole] → KI [vacuole] + H+ [cytosol]

182. LEU_mc
   L-Leucine [mitochondrion] ⇌ L-Leucine [cytosol]

183. LEU_PROTON_vc
   L-Leucine [cytosol] + H+ [vacuole] → L-Leucine [vacuole] + H+ [cytosol]

184. LEU_PROTON_rev_vc
   L-Leucine [vacuole] + H+ [vacuole] → L-Leucine [cytosol] + H+ [cytosol]

185. LEU_pc
   L-Leucine [compartment p] ⇌ L-Leucine [cytosol]

186. MEPROPCOA-FAD-RXN:2-methylacyl-CoA dehydrogenase (MEPROPCOA_FAD_RXN_m), EC 1.3.99.12
   ISOBUTYRYL-COA [mitochondrion] + UBIQUINONE [mi] → METHACRYL-COA [mitochondrion] + UBIQUINOL [mi]

187. METHYLENE_THF_mc
   METHYLENE-THF [mitochondrion] ⇌ METHYLENE-THF [cytosol]

188. METHYLENE_THF_pc
   METHYLENE-THF [compartment p] ⇌ METHYLENE-THF [cytosol]

189. MET_pc
   L-Methionine [compartment p] ⇌ L-Methionine [cytosol]

190. MET_PROTON_vc
   L-Methionine [cytosol] + H+ [vacuole] → L-Methionine [vacuole] + H+ [cytosol]

191. MET_PROTON_rev_vc
   L-Methionine [vacuole] + H+ [vacuole] → L-Methionine [cytosol] + H+ [cytosol]

192. Mg_ec
   MGII [extracellular space] → MGII [cytosol]

193. MG2_rev_vc
   MGII [cytosol] + 2 H+ [vacuole] → MGII [vacuole] + 2 H+ [cytosol]

194. Mitochondrial_ATP_Synthase_m
   3 ADP [mitochondrion] + 10 H+ [compartment i] + 3 Phosphate [mitochondrion] → 3 ATP [mitochondrion] + 7 H+ [mitochondrion] + 3 H2O [mitochondrion]

195. NADH-DEHYDROG-A-RXN:NADH dehydrogenase (ubiquinone) (NADH_DEHYDROG_A_RXN_mc), EC 1.6.5.3
   NADH [mitochondrion] + 5 H+ [mitochondrion] + UBIQUINONE [mc] → NAD [mitochondrion] + 4 H+ [cytosol] + UBIQUINOL [mc]

196. NADH-DEHYDROG-A-RXN:NADH dehydrogenase (ubiquinone) (NADH_DEHYDROG_A_RXN_mi), EC 1.6.5.3
   NADH [mitochondrion] + 5 H+ [mitochondrion] + UBIQUINONE [mi] → NAD [mitochondrion] + 4 H+ [compartment i] + UBIQUINOL [mi]

197. NH4_ec
   NH3 [extracellular space] → NH3 [cytosol]

198. NH4_mc
   NH3 [mitochondrion] ⇌ NH3 [cytosol]

199. NH4_pc
   NH3 [compartment p] ⇌ NH3 [cytosol]

200. NH4_vc
   NH3 [vacuole] ⇌ NH3 [cytosol]

201. NITRITE_pc
   Nitrite [cytosol] + H+ [cytosol] → Nitrite [compartment p] + H+ [compartment p]

202. Nitrate_ec
   Nitrate [extracellular space] + 2 H+ [extracellular space] → Nitrate [cytosol] + 2 H+ [cytosol]

203. NITRATE_PROTON_rev_vc
   2 Nitrate [cytosol] + H+ [vacuole] → 2 Nitrate [vacuole] + H+ [cytosol]

204. NITRATE_vc
   Nitrate [vacuole] → Nitrate [cytosol]

205. O2_ec
   OXYGEN-MOLECULE [extracellular space] ⇌ OXYGEN-MOLECULE [cytosol]

206. O2_mc
   OXYGEN-MOLECULE [mitochondrion] ⇌ OXYGEN-MOLECULE [cytosol]

207. O2_pc
   OXYGEN-MOLECULE [compartment p] ⇌ OXYGEN-MOLECULE [cytosol]

208. O2_xc
   OXYGEN-MOLECULE [compartment x] ⇌ OXYGEN-MOLECULE [cytosol]

209. PALMITATE_pc
   Palmitate [compartment p] ⇌ Palmitate [cytosol]

210. PALMITATE_xc
   Palmitate [compartment x] ⇌ Palmitate [cytosol]

211. PEP_Pi_pc
   PHOSPHO-ENOL-PYRUVATE [compartment p] + Phosphate [cytosol] ⇌ PHOSPHO-ENOL-PYRUVATE [cytosol] + Phosphate [compartment p]

212. PHE_pc
   L-Phenylalanine [compartment p] ⇌ L-Phenylalanine [cytosol]

213. PHE_PROTON_vc
   L-Phenylalanine [cytosol] + H+ [vacuole] → L-Phenylalanine [vacuole] + H+ [cytosol]

214. PHE_PROTON_rev_vc
   L-Phenylalanine [vacuole] + H+ [vacuole] → L-Phenylalanine [cytosol] + H+ [cytosol]

215. PHOSPHORYL-CHOLINE_mc (PHOSPHORYL_CHOLINE_mc)
   PHOSPHORYL-CHOLINE [mitochondrion] ⇌ PHOSPHORYL-CHOLINE [cytosol]

216. PHOSPHORYL-ETHANOLAMINE_mc (PHOSPHORYL_ETHANOLAMINE_mc)
   PHOSPHORYL-ETHANOLAMINE [mitochondrion] ⇌ PHOSPHORYL-ETHANOLAMINE [cytosol]

217. PROPIONYL-COA_mc (PROPIONYL_COA_mc)
   PROPIONYL-COA [mitochondrion] ⇌ PROPIONYL-COA [cytosol]

218. PROPIONYL-COA_xc (PROPIONYL_COA_xc)
   PROPIONYL-COA [compartment x] ⇌ PROPIONYL-COA [cytosol]

219. PROTONATP_rev_vc
   ATP [cytosol] + H2O [cytosol] → ADP [cytosol] + H+ [vacuole] + Phosphate [cytosol]

220. PROTON_ATPase_c
   ATP [cytosol] + H2O [cytosol] → ADP [cytosol] + H+ [extracellular space] + Phosphate [cytosol]

221. PROTON_PPi_rev_vc
   PPi [cytosol] + H2O [cytosol] → H+ [vacuole] + 2 Phosphate [cytosol]

222. PYRUVATE_PROTON_mc
   H+ [mitochondrion] + Pyruvate [mitochondrion] ⇌ H+ [cytosol] + Pyruvate [cytosol]

223. PYRUVATE_pc
   Pyruvate [compartment p] ⇌ Pyruvate [cytosol]

224. Photon_ep
   Photon [extracellular space] → Photon [compartment p]

225. PSII-RXN:NIL (PSII_RXN_p), EC 1.10.3.-
   2 Plastoquinone A [compartment p] + 4 H+ [compartment p] + 4 Photon [compartment p] + 2 H2O [compartment p] → OXYGEN-MOLECULE [compartment p] + 2 PLASTOQUINOL_1 [compartment p] + 4 H+ [compartment l]

226. PLASTOQUINOL--PLASTOCYANIN-REDUCTASE-RXN:Plastoquinol--plastocyanin reductase (PLASTOQUINOL_PLASTOCYANIN_REDUCTASE_RXN_p), EC 1.10.99.1
   2 Oxidized_Plastocyanins [compartment p] + PLASTOQUINOL_1 [compartment p] + 2 H+ [compartment p] → Plastoquinone A [compartment p] + 4 H+ [compartment l] + 2 Plastocyanin_Reduced [compartment p]

227. NADPH_Dehydrogenase_p
   Plastoquinone A [compartment p] + 6 H+ [compartment p] + 2 Reduced_ferredoxins [compartment p] → 2 Oxidized_ferredoxins [compartment p] + PLASTOQUINOL_1 [compartment p] + 4 H+ [compartment l]

228. Pi_PROTON_mc
   H+ [mitochondrion] + Phosphate [mitochondrion] ⇌ H+ [cytosol] + Phosphate [cytosol]

229. Pi_ec
   3 H+ [extracellular space] + Phosphate [extracellular space] → 3 H+ [cytosol] + Phosphate [cytosol]

230. Pi_xc
   Phosphate [compartment x] ⇌ Phosphate [cytosol]

231. Plastidial_ATP_Synthase_p
   3 ADP [compartment p] + 14 H+ [compartment l] + 3 Phosphate [compartment p] → 3 ATP [compartment p] + 11 H+ [compartment p] + 3 H2O [compartment p]

232. RXN0-2301:NIL (RXN0_2301_m), EC 1.3.99.10
   ISOVALERYL-COA [mitochondrion] + UBIQUINONE [mi] → 3-METHYL-CROTONYL-COA [mitochondrion] + UBIQUINOL [mi]

233. RXN0-5330:NADH dehydrogenase (ubiquinone) (RXN0_5330_NADP_c), EC 1.6.5.-
   NADPH [cytosol] + H+ [cytosol] + UBIQUINONE [mc] → NADP [cytosol] + UBIQUINOL [mc]

234. RXN0-5330:NADH dehydrogenase (ubiquinone) (RXN0_5330_NADP_mc), EC 1.6.5.-
   NADPH [mitochondrion] + H+ [mitochondrion] + UBIQUINONE [mc] → NADP [mitochondrion] + UBIQUINOL [mc]

235. RXN0-5330:NADH dehydrogenase (ubiquinone) (RXN0_5330_NADP_mi), EC 1.6.5.-
   NADPH [mitochondrion] + H+ [mitochondrion] + UBIQUINONE [mi] → NADP [mitochondrion] + UBIQUINOL [mi]

236. RXN0-5330:NADH dehydrogenase (ubiquinone) (RXN0_5330_NAD_c), EC 1.6.5.-
   NADH [cytosol] + H+ [cytosol] + UBIQUINONE [mc] → NAD [cytosol] + UBIQUINOL [mc]

237. RXN0-5330:NADH dehydrogenase (ubiquinone) (RXN0_5330_NAD_mc), EC 1.6.5.-
   NADH [mitochondrion] + H+ [mitochondrion] + UBIQUINONE [mc] → NAD [mitochondrion] + UBIQUINOL [mc]

238. RXN0-5330:NADH dehydrogenase (ubiquinone) (RXN0_5330_NAD_mi), EC 1.6.5.-
   NADH [mitochondrion] + H+ [mitochondrion] + UBIQUINONE [mi] → NAD [mitochondrion] + UBIQUINOL [mi]

239. RXN_14351_pc
   Maltose [compartment p] → Maltose [cytosol]

240. RXN-14903 (RXN_14903_m)
   L-Proline [mitochondrion] + UBIQUINONE [mc] → L-DELTA-PYRROLINE_5-CARBOXYLATE [mitochondrion] + H+ [cytosol] + UBIQUINOL [mc]

241. RXN-14903 (RXN_14903_mi)
   L-Proline [mitochondrion] + UBIQUINONE [mi] → L-DELTA-PYRROLINE_5-CARBOXYLATE [mitochondrion] + H+ [mitochondrion] + UBIQUINOL [mi]

242. RXN-3422 (RXN_3422_c), EC 2.1.1.68
   5-HYDROXY-FERULIC-ACID [cytosol] + S-ADENOSYLMETHIONINE [cytosol] → ADENOSYL-HOMO-CYS [cytosol] + H+ [vacuole] + Sinapate [cytosol]

243. RXN-6883:NIL (RXN_6883_mc)
   2 Oxidized_Ferroproteins [mitochondrion] + UBIQUINOL [mc] → 2 H+ [mitochondrion] + 2 Reduced_Ferroproteins [mitochondrion] + UBIQUINONE [mc]

244. RXN-6883:NIL (RXN_6883_mi)
   2 Oxidized_Ferroproteins [mitochondrion] + UBIQUINOL [mi] → 2 H+ [mitochondrion] + 2 Reduced_Ferroproteins [mitochondrion] + UBIQUINONE [mi]

245. RXN-9104:NIL (RXN_9104_c), EC 2.4.2.24
   UDP-D-XYLOSE [cytosol] → H+ [compartment p] + UDP [cytosol] + XYLAN [cytosol]

246. SER_mc
   L-Serine [mitochondrion] ⇌ L-Serine [cytosol]

247. SER_PROTON_vc
   H+ [vacuole] + L-Serine [cytosol] → H+ [cytosol] + L-Serine [vacuole]

248. SER_PROTON_rev_vc
   H+ [vacuole] + L-Serine [vacuole] → H+ [cytosol] + L-Serine [cytosol]

249. SER_pc
   L-Serine [compartment p] ⇌ L-Serine [cytosol]

250. SER_xc
   L-Serine [compartment x] ⇌ L-Serine [cytosol]

251. SO4_ec
   3 H+ [extracellular space] + Sulfate [extracellular space] → 3 H+ [cytosol] + Sulfate [cytosol]

252. SO4_pc
   Sulfate [compartment p] ⇌ Sulfate [cytosol]

253. Sucrose_ec
   H+ [extracellular space] + Sucrose [extracellular space] → H+ [cytosol] + Sucrose [cytosol]

254. SUCROSE_PROTON_vc
   H+ [vacuole] + Sucrose [cytosol] → H+ [cytosol] + Sucrose [vacuole]

255. SUCROSE_PROTON_rev_vc
   H+ [vacuole] + Sucrose [vacuole] → H+ [cytosol] + Sucrose [cytosol]

256. THF_mc
   Tetrahydrofolate [mitochondrion] ⇌ Tetrahydrofolate [cytosol]

257. THF_pc
   Tetrahydrofolate [compartment p] ⇌ Tetrahydrofolate [cytosol]

258. THR_pc
   L-Threonine [compartment p] ⇌ L-Threonine [cytosol]

259. THR_PROTON_vc
   H+ [vacuole] + L-Threonine [cytosol] → H+ [cytosol] + L-Threonine [vacuole]

260. THR_PROTON_rev_vc
   H+ [vacuole] + L-Threonine [vacuole] → H+ [cytosol] + L-Threonine [cytosol]

261. TRP_pc
   L-Tryptophan [compartment p] ⇌ L-Tryptophan [cytosol]

262. TRP_PROTON_vc
   H+ [vacuole] + L-Tryptophan [cytosol] → H+ [cytosol] + L-Tryptophan [vacuole]

263. TRP_PROTON_rev_vc
   H+ [vacuole] + L-Tryptophan [vacuole] → H+ [cytosol] + L-Tryptophan [cytosol]

264. TRYTOPHAN--TRNA-LIGASE-RXN:Tryptophan--tRNA ligase (TRYPTOPHAN__TRNA_LIGASE_RXN_c), EC 6.1.1.4
   ATP [cytosol] + H+ [compartment p] + L-Tryptophan [cytosol] + Charged TRP tRNAs [cytosol] → AMP [cytosol] + Charged_TRP_tRNAs [cytosol] + PPi [cytosol]

265. TYR_pc
   L-Tyrosine [compartment p] ⇌ L-Tyrosine [cytosol]

266. TYR_PROTON_vc
   H+ [vacuole] + L-Tyrosine [cytosol] → H+ [cytosol] + L-Tyrosine [vacuole]

267. TYR_PROTON_rev_vc
   H+ [vacuole] + L-Tyrosine [vacuole] → H+ [cytosol] + L-Tyrosine [cytosol]

268. UREA_mc
   Urea [mitochondrion] ⇌ Urea [cytosol]

269. VAL_mc
   L-Valine [mitochondrion] ⇌ L-Valine [cytosol]

270. VAL_PROTON_vc
   H+ [vacuole] + L-Valine [cytosol] → H+ [cytosol] + L-Valine [vacuole]

271. VAL_PROTON_rev_vc
   H+ [vacuole] + L-Valine [vacuole] → H+ [cytosol] + L-Valine [cytosol]

272. VAL_pc
   L-Valine [compartment p] ⇌ L-Valine [cytosol]

273. WATER_vc
   H2O [vacuole] ⇌ H2O [cytosol]

274. X5P_Pi_pc
   Phosphate [cytosol] + XYLULOSE-5-PHOSPHATE [compartment p] ⇌ Phosphate [compartment p] + XYLULOSE-5-PHOSPHATE [cytosol]

275. isopentenyl pyrophosphate transporter (IPP_pc)
   DELTA3-ISOPENTENYL-PP [cytosol] ⇌ DELTA3-ISOPENTENYL-PP [compartment p]

276. Transmembrane ascorbate ferrireductase 1,Vacuolar (RS_Plant_CYB561A_V), EC 7.2.1.3
   FeIII [cytosol] + L-Ascorbate [vacuole] ⇌ H+ [vacuole] + FeII [cytosol] + Monodehydroascorbate [vacuole]

277. H2O2 transport,Vacuolar (RS_Plant_H2O2_tr_V)
   HYDROGEN-PEROXIDE [cytosol] ⇌ HYDROGEN-PEROXIDE [vacuole]

278. no2 into chloroplast (RS_Tr_no2)
   Nitrite [cytosol] ⇌ Nitrite [compartment p]

279. Extracellular transport (RS_hco3_tr1)
   H2CO3 [cytosol] ⇌ H2CO3 [extracellular space]

280. Chlorplastic tranport (RS_hco3_tr2)
   H2CO3 [cytosol] ⇌ H2CO3 [compartment p]

281. o2s reaction (RS_Plant_20_C)
   SUPER-OXIDE [mitochondrion] + Cytochromes C Oxidized [mi] → OXYGEN-MOLECULE [mitochondrion] + Cytochromes C Reduced [mi]

282. 1.10.2.2-RXN:Ubiquinol--cytochrome c reductase (1.10.2.2_RXN_mc)
   2 Cytochromes_C_Oxidized [mc] + 2 H+ [mitochondrion] + UBIQUINOL [mc] → 2 Cytochromes_C_Reduced [mc] + 4 H+ [cytosol] + UBIQUINONE [mc]

283. CYTOCHROME-C-OXIDASE-RXN:Cytochrome-c oxidase (CYTOCHROME_C_OXIDASE_RXN_mc), EC 1.9.3.1
   4 Cytochromes_C_Reduced [mc] + OXYGEN-MOLECULE [mitochondrion] + 8 H+ [mitochondrion] → 4 Cytochromes_C_Oxidized [mc] + 4 H+ [cytosol] + 2 H2O [mitochondrion]

284. 1.10.2.2-RXN:Ubiquinol--cytochrome c reductase (1.10.2.2_RXN_mi)
   2 Cytochromes_C_Oxidized [mi] + 2 H+ [mitochondrion] + UBIQUINOL [mi] → 2 Cytochromes_C_Reduced [mi] + 4 H+ [compartment i] + UBIQUINONE [mi]

285. CYTOCHROME-C-OXIDASE-RXN:Cytochrome-c oxidase (CYTOCHROME_C_OXIDASE_RXN_mi), EC 1.9.3.1
   4 Cytochromes_C_Reduced [mi] + OXYGEN-MOLECULE [mitochondrion] + 8 H+ [mitochondrion] → 4 Cytochromes_C_Oxidized [mi] + 4 H+ [compartment i] + 2 H2O [mitochondrion]

286. ASN_PROTON_rev_vc
   L-Asparagine [vacuole] + H+ [vacuole] → L-Asparagine [cytosol] + H+ [cytosol]

287. ASN_PROTON_vc
   L-Asparagine [cytosol] + H+ [vacuole] → L-Asparagine [vacuole] + H+ [cytosol]

288. FRU_PROTON_rev_vc
   D-Fructose [cytosol] + H+ [vacuole] → D-Fructose [vacuole] + H+ [cytosol]

289. FRU_vc
   D-Fructose [vacuole] → D-Fructose [cytosol]

290. L_ALPHA_ALANINE_PROTON_rev_vc
   L-ALPHA-ALANINE [vacuole] + H+ [vacuole] → L-ALPHA-ALANINE [cytosol] + H+ [cytosol]

291. L_ALPHA_ALANINE_PROTON_vc
   L-ALPHA-ALANINE [cytosol] + H+ [vacuole] → L-ALPHA-ALANINE [vacuole] + H+ [cytosol]